Fischerella-sp-NIES-3754 (paromita98/RECONSTRUCTION-OF-GENOME-SCALE-METABOLIC-MODEL): glycine biosynthesis II
Organism: an organism or community that the file does not name
10 reactions and 5 genes.

1. pyruvate:NAD+ 2-oxidoreductase (CoA-acetylating) (rxn00154_c0), EC 1.8.1.4, 1.6.4.3
   Pyruvate + NAD + CoA → CO2 + NADH + Acetyl-CoA  (cytosol)
   Genes: NZ_AP017305_1_3280516_3281868 or NZ_AP017305_1_3692508_3691099 or NZ_AP017305_1_4271155_4269857
   KEGG R00209; MetaNetX MNXR102425

2. glycine synthase (rxn00908_c0), EC 1.4.4.2
   NAD + Glycine + Tetrahydrofolate → CO2 + NH3 + NADH + 5-10-Methylenetetrahydrofolate  (cytosol)
   Genes: NZ_AP017305_1_858697_861516 or NZ_AP017305_1_3280516_3281868 or NZ_AP017305_1_3692508_3691099 or NZ_AP017305_1_4271155_4269857 or NZ_AP017305_1_856744_857832
   KEGG R01221; MetaNetX MNXR100330

3. Dihydrolipoamide:NAD+ oxidoreductase (rxn01241_c0), EC 1.8.1.4, 1.6.4.3
   NAD + Dihydrolipoamide ⇌ H+ + NADH + Lipoamide  (cytosol)
   Genes: NZ_AP017305_1_3280516_3281868 or NZ_AP017305_1_3692508_3691099 or NZ_AP017305_1_4271155_4269857
   KEGG R01698; MetaNetX MNXR100066

4. 2-oxoadipate dehydrogenase complex (rxn01418_c0), EC 1.8.1.4, 1.6.4.3
   H+ + NAD + CoA + 2-Oxoadipate → CO2 + NADH + Glutaryl-CoA  (cytosol)
   Genes: NZ_AP017305_1_3280516_3281868 or NZ_AP017305_1_3692508_3691099 or NZ_AP017305_1_4271155_4269857
   KEGG R01933; MetaNetX MNXR94818

5. S-Aminomethyldihydrolipoylprotein:(6S)-tetrahydrofolate aminomethyltransferase (ammonia-forming) (rxn01652_c0), EC 2.1.2.10
   H2O + 5-10-Methenyltetrahydrofolate ⇌ H+ + 5-Formyltetrahydrofolate  (cytosol)
   Genes: NZ_AP017305_1_856744_857832
   KEGG R02300; MetaNetX MNXR99614

6. 2-Oxoglutarate dehydrogenase complex (rxn08094_c0), EC 1.8.1.4, 1.6.4.3
   NAD + 2-Oxoglutarate + CoA → CO2 + NADH + Succinyl-CoA  (cytosol)
   Genes: NZ_AP017305_1_3280516_3281868 or NZ_AP017305_1_3692508_3691099 or NZ_AP017305_1_4271155_4269857
   KEGG R08549; MetaNetX MNXR95655

7. enzyme N6-(dihydrolipoyl)lysine:NAD+ oxidoreductase (rxn15694_c0), EC 1.8.1.4, 1.6.4.3
   NAD + Dihydrolipoamide-E ⇌ H+ + NADH + Enzyme N6-(lipoyl)lysine  (cytosol)
   Genes: NZ_AP017305_1_3280516_3281868 or NZ_AP017305_1_3692508_3691099 or NZ_AP017305_1_4271155_4269857

8. glycine:lipoylprotein oxidoreductase (decarboxylating and acceptor-aminomethylating) (rxn06377_c0), EC 1.4.4.2
   H+ + Glycine + Lipoylprotein ⇌ CO2 + S-Aminomethyldihydrolipoylprotein  (cytosol)
   Genes: NZ_AP017305_1_858697_861516
   KEGG R03425; MetaNetX MNXR100067

9. S-aminomethyldihydrolipoylprotein:(6S)-tetrahydrofolate aminomethyltransferase (ammonia-forming) (rxn06600_c0), EC 2.1.2.10
   Tetrahydrofolate + S-Aminomethyldihydrolipoylprotein → NH3 + 5-10-Methylenetetrahydrofolate + Dihydrolipolprotein  (cytosol)
   Genes: NZ_AP017305_1_856744_857832
   KEGG R04125; MetaNetX MNXR100068

10. dihydrolipoylprotein:NAD+ oxidoreductase (rxn06493_c0), EC 1.8.1.4, 1.6.4.3
   NAD + Dihydrolipolprotein ⇌ H+ + NADH + Lipoylprotein  (cytosol)
   Genes: NZ_AP017305_1_3280516_3281868 or NZ_AP017305_1_3692508_3691099 or NZ_AP017305_1_4271155_4269857
   KEGG R03815; MetaNetX MNXR100069

Genes: NZ_AP017305_1_3280516_3281868, NZ_AP017305_1_3692508_3691099, NZ_AP017305_1_4271155_4269857, NZ_AP017305_1_858697_861516, NZ_AP017305_1_856744_857832